1262966.0 (lanl/friendlyNets): Exchange and demand reactions
Organism: Candidatus Apopatosoma intestinale
82 reactions.

Boundary reactions, extracellular space, both ways: L-methionine R-oxide; Pb; L-alanylglycine; ala-L-Thr-L; PPi; H+; ala-L-glu-L; Cd2+; Glycerol-3-phosphate; Cu2+; L-Leucine; Cys-Gly; K+; Gly-Met; L-Methionine; Zn2+; ala-L-asp-L; Gly-Phe; Spermidine; D-Methionine; Gly-Cys; Putrescine; Gly-Gln; Riboflavin; Glycine; Na+; Fe2+; Maltose; Phosphate; Formate; Gly-Tyr; L-Methionine S-oxide; Hg2+; Ala-Leu; gly-asp-L; gly-pro-L; Gly-Leu; L-Isoleucine; BIOT; gly-glu-L; Ala-Gln; Uracil; met-L-ala-L; L-Valine; gly-asn-L; Ala-His; H2O; Mg; fe3; O2; CO2.

Boundary reactions, cytosol, leaves the system: Biomass; glycogen(n-1); S-Adenosyl-4-methylthio-2-oxobutanoate.

Boundary reactions, extracellular space, enters the system: L-Lysine; NADP; Thiamin; Mn2+; Folate; Choline sulfate; Chorismate; dATP; L-Tryptophan; Adenosine; GSH; Thymidine; Co2+; dGTP; Ca2+; CoA; BET; GTP; 8-Amino-7-oxononanoate; Heme; Cl-; Succinate; L-Arginine; S-Adenosyl-L-methionine; 4-Hydroxybenzoate; 1,2-Diacyl-sn-glycerol dioctadecanoyl.

Boundary reactions, extracellular space, leaves the system: 7-8-Diaminononanoate; L-Glutamine.